halo_metacycmodel_50 (Halo-GEM): L-arginine biosynthesis I (via L-ornithine)
Organism: an organism that the file does not name
4 reactions and 6 genes.

1. carbamoyl phosphate synthase;carbamoyl-phosphate synthetase;carbamoyl phosphate synthetase;glutamine-dependent carbamoyl-phosphate synthase;carbamoyl-phosphate synthase (glutamine-hydrolysing) (CARBPSYN-RXN), EC 6.3.5.5
   2 ATP + L-glutamine + hydrogencarbonate + H2O => 2 ADP + carbamoyl phosphate + L-glutamate + 2 H+ + phosphate  (system)
   Genes: g1968 or g2282 or g2283

2. L-ornithine carbamoyltransferase;ornithine carbamoyltransferase, catabolic (ORNCARBAMTRANSFER-RXN), EC 2.1.3.3
   carbamoyl phosphate + L-ornithine <=> L-citrulline + H+ + phosphate  (system)
   Genes: g3244

3. arginosuccinate synthetase;argininosuccinate synthase (ARGSUCCINSYN-RXN), EC 6.3.4.5
   ATP + L-aspartate + L-citrulline => AMP + L-arginino-succinate + diphosphate + H+  (system)
   Genes: g0072

4. argininosuccinate lyase;argininosuccinase (ARGSUCCINLYA-RXN), EC 4.3.2.1
   L-arginino-succinate <=> L-arginine + fumarate  (system)
   Genes: g1809